One subsystem of SRR9219907.asm1 (Gibbons-Lab/2021_microbiome_course_data), a genome-scale metabolic model of an organism or community that the file does not name: 32 reactions and 60 genes.
The model file names no subsystems; reactions are grouped by the subsystem or pathway that their identifiers have in BiGG, VMH, KEGG or MetaCyc, so a group may be only a fragment of its pathway.

- H2O + Salicin 6-phosphate <-> 2-(Hydroxymethyl)phenol + D-Glucose 6-phosphate in the cytosol. 6-phospho-beta-glucosidase (EC 3.2.1.86), encoded by k141_785_38.
- D-Glucose 6-phosphate + H2O -> D-Glucose + Phosphate in the cytosol. Glucose-6-phosphate phosphatase (EC 3.1.3.58, 3.1.3.9), encoded by k141_179_24 or k141_488_12 or k141_997_18.
- Alpha D-glucose <-> D-Glucose in the cytosol. GalMr_2, no gene assigned.
- ATP + D-Glucose -> ADP + D-Glucose 6-phosphate + H+ in the cytosol. Hexokinase (D-glucose:ATP) (EC 2.7.1.1, 2.7.1.2), encoded by k141_179_102 or k141_37_6 or k141_952_88.
- D-Glucose 6-phosphate <-> D-Fructose 6-phosphate in the cytosol. Glucose-6-phosphate isomerase (EC 5.3.1.9), encoded by k141_669_15.
- D-Fructose 6-phosphate <-> Dihydroxyacetone + Glyceraldehyde 3-phosphate in the cytosol. Fructose 6-phosphate aldolase (EC 4.1.2), encoded by k141_547_21 or k141_997_21.
- D-Fructose 1,6-bisphosphate <-> Dihydroxyacetone phosphate + Glyceraldehyde 3-phosphate in the cytosol. Fructose-bisphosphate aldolase (EC 4.1.2.13), encoded by k141_1035_33 or k141_1035_34 or k141_162_102 or k141_785_63 or k141_818_9.
- Dihydroxyacetone phosphate <-> Glyceraldehyde 3-phosphate in the cytosol. Triose-phosphate isomerase (EC 5.3.1.1), encoded by k141_547_49 or k141_785_64.
- Glyceraldehyde 3-phosphate + NAD+ + Phosphate <-> 3-Phospho-D-glyceroyl phosphate + H+ + NADH in the cytosol. Glyceraldehyde-3-phosphate dehydrogenase (EC 1.2.1.12, 1.2.1.59), encoded by k141_162_108 or k141_298_29 or k141_785_65.
- 3-Phospho-D-glyceroyl phosphate + H+ + NADPH -> Glyceraldehyde 3-phosphate + NADP+ + Phosphate in the cytosol. Glyceraldehyde-3-phosphate dehydrogenase (NAD(P)+) (phosphorylating) (EC 1.2.1.13, 1.2.1.59), encoded by k141_785_65.
- Glyceraldehyde 3-phosphate + H2O + NADP+ -> 3-Phospho-D-glycerate + 2 H+ + NADPH in the cytosol. GD3P2, encoded by k141_232_79.
- 3-Phospho-D-glycerate + ATP <-> 3-Phospho-D-glyceroyl phosphate + ADP in the cytosol. Phosphoglycerate kinase (EC 2.7.2.3), encoded by k141_785_64.
- D-Glycerate 2-phosphate <-> 3-Phospho-D-glycerate in the cytosol. Phosphoglycerate mutase (EC 5.4.2.1, 5.4.2.11, 5.4.2.12), encoded by k141_1098_52 or k141_235_6 or k141_996_19.
- Beta D glucose 6 phosphate <-> D-Fructose 6-phosphate in the cytosol. Glucose 6 phosphate isomerase (EC 5.3.1.9), encoded by k141_669_15.
- ATP + D-Fructose 6-phosphate -> ADP + D-Fructose 1,6-bisphosphate + H+ in the cytosol. Phosphofructokinase (EC 2.7.1.11), encoded by k141_162_52 or k141_547_52 or (k141_162_52 and k141_547_52).
- D-Fructose 1,6-bisphosphate + H2O -> D-Fructose 6-phosphate + Phosphate in the cytosol. Fructose-bisphosphatase (EC 3.1.3.11), encoded by k141_1079_86 or k141_1079_99 or k141_527_53 or k141_547_43 or k141_785_73 or k141_996_103.
- Alpha-D-glucose 6 phosphate <-> D-Fructose 6-phosphate in the cytosol. Glucose-6-phosphateisomerase,glycosome, encoded by k141_669_15.
- Ethanol + NADP+ <-> Acetaldehyde + H+ + NADPH in the cytosol. Alcohol dehydrogenase (ethanol, NADP) (EC 1.1.1.1, 1.1.1.184, 1.1.1.2, 1.1.1.21, 1.1.1.71), encoded by k141_1079_133 or k141_506_16 or k141_736_55 or k141_824_28.
- D-Glycerate 2-phosphate <-> H2O + Phosphoenolpyruvate in the cytosol. Enolase (EC 4.2.1.11), encoded by k141_1042_1.
- ADP + H+ + Phosphoenolpyruvate -> ATP + Pyruvate in the cytosol. Pyruvate kinase (EC 2.7.1.40), encoded by k141_162_5 or k141_355_107 or k141_952_64.
- L-Lactate + NAD+ <-> H+ + NADH + Pyruvate in the cytosol. L-lactate dehydrogenase (EC 1.1.1.27), encoded by k141_320_1 or k141_996_12.
- CoA + NAD+ + Pyruvate -> Acetyl-CoA + CO2 + NADH in the cytosol. Pyruvate dehydrogenase (EC 1.2.1.51, 1.2.4.1, 1.8.1.4, 2.3.1.12), encoded by k141_113_24 or (k141_113_24 and k141_113_25) or (k141_113_25 and k141_806_6) or (k141_113_26 and k141_150_25) or (k141_113_24 and k141_113_25 and k141_113_26) or (k141_113_26 and k141_150_25 and k141_806_6).
- CoA + 2 Oxidized ferredoxin + Pyruvate -> Acetyl-CoA + CO2 + 2 Reduced ferredoxin + H+ in the cytosol. Pyruvate-ferredoxin oxidoreductase (EC 1.2.7.1, 1.2.7.11), encoded by k141_924_21.
- ATP + H2O + Pyruvate -> AMP + 2 H+ + Phosphoenolpyruvate + Phosphate in the cytosol. Phosphoenolpyruvate synthase (EC 2.7.9.2), encoded by k141_162_31.
- D-Glucose 1-phosphate + H2O -> D-Glucose + Phosphate in the cytosol. Glucose-1-phosphatase (EC 3.1.3.10), encoded by k141_179_24 or k141_547_85 or k141_996_103.
- D-Glucose 1-phosphate + H2O -> D-Glucose + Phosphate in the periplasm. Glucose-1-phosphatase (EC 3.1.3.10), encoded by k141_145_11 or k141_232_67.
- Dihydrolipolprotein H2S2X + NAD+ -> H+ + Lipoylprotein S2X + NADH in the cytosol. Glycine-cleavage complex (EC 1.8.1.4), encoded by k141_113_24 or k141_806_6 or (k141_113_24 and k141_547_6) or (k141_113_24 and k141_785_40 and k141_785_41).
- ATP + D-Glucose 1-phosphate + H+ -> ADPglucose + Diphosphate in the cytosol. Glucose-1-phosphate adenylyltransferase (EC 2.7.7.27), encoded by k141_43_20 or k141_44_3.
- ATP + Alpha D-glucose -> ADP + Alpha-D-glucose 6 phosphate + H+ in the cytosol. Glucokinase/hexokinase (glc-A), encoded by k141_952_88.
- GTP + Oxaloacetate -> CO2 + GDP + Phosphoenolpyruvate in the cytosol. Phosphoenolpyruvate carboxykinase (GTP) (EC 4.1.1.32), encoded by k141_116_65.
- Glycogen C6H10O5 -> Branching glycogen in the cytosol. 1,4-alpha-glucan branching enzyme (glycogen -> bglycogen) (EC 2.4.1.18), encoded by k141_44_5.
- Branching glycogen -> Glycogen C6H10O5 in the cytosol. Glycogen debranching enzyme (bglycogen -> glycogen) (EC 2.4.1.18), encoded by k141_44_4.

Subsystem: Glycolysis / Gluconeogenesis